One carbon pool by folate - Corynebacterium glutamicum SCgG1
KEGG pathway cgs00670
Organism: Corynebacterium glutamicum SCgG1 (Prokaryotes > Bacteria > Actinomycetota > Corynebacterium)
The steps and any description are KEGG's general ones. This genome's genes are matched to them by orthology.
Class: Metabolism > Metabolism of cofactors and vitamins

## C1-unit interconversion, prokaryotes (module M00140, partly present)
(1) Tetrahydrofolate <=> 5,10-Methylenetetrahydrofolate. 5,10-Methylenetetrahydrofolate + Glycine + H2O <=> Tetrahydrofolate + L-Serine (R00945, EC 2.1.2.1). Catalysed by glycine hydroxymethyltransferase: glyA (C624_05790).
(2) 5,10-Methylenetetrahydrofolate <=> 5,10-Methenyltetrahydrofolate. 5,10-Methylenetetrahydrofolate + NADP+ <=> 5,10-Methenyltetrahydrofolate + NADPH (R01220, EC 1.5.1.5). Catalysed by methylenetetrahydrofolate dehydrogenase (NADP+) / methenyltetrahydrofolate cyclohydrolase: C624_04005.
(3) 5,10-Methenyltetrahydrofolate <=> 10-Formyltetrahydrofolate. 5,10-Methenyltetrahydrofolate + H2O <=> 10-Formyltetrahydrofolate + H+ (R01655, EC 3.5.4.9). Catalysed by methylenetetrahydrofolate dehydrogenase (NADP+) / methenyltetrahydrofolate cyclohydrolase: C624_04005.
(4) 10-Formyltetrahydrofolate <=> Tetrahydrofolate. Reaction R00943. No gene is listed for this step.

## Methionine degradation (module M00035, partly present)
(1) L-Methionine => S-Adenosyl-L-methionine. Orthophosphate + Diphosphate + S-Adenosyl-L-methionine <=> ATP + L-Methionine + H2O (R00177, EC 2.5.1.6). Catalysed by S-adenosylmethionine synthetase: C624_08770.
(2) S-Adenosyl-L-methionine => S-Adenosyl-L-homocysteine. S-Adenosyl-L-methionine + DNA cytosine <=> S-Adenosyl-L-homocysteine + 5-Methylcytosine in DNA (R04858, EC 2.1.1.37). Catalysed by DNA (cytosine-5)-methyltransferase 1: C624_04945.
(3) S-Adenosyl-L-homocysteine => L-Homocysteine. S-Adenosyl-L-homocysteine + H2O <=> Adenosine + L-Homocysteine (R00192, EC 3.13.2.1). Catalysed by adenosylhomocysteinase: C624_04540.
(4) L-Serine + L-Homocysteine => L-Cystathionine. Reaction R01290. No gene is listed for this step.

## Further reactions
* 5-Methyltetrahydrofolate <=> Tetrahydrofolate. 5-Methyltetrahydrofolate + L-Homocysteine <=> Tetrahydrofolate + L-Methionine (R00946, EC 2.1.1.13). Catalysed by 5-methyltetrahydrofolate--homocysteine methyltransferase: C624_08335.
* 5,10-Methylenetetrahydrofolate <=> Dihydrofolate. dUMP + 5,10-Methylenetetrahydrofolate <=> Dihydrofolate + dTMP (R02101, EC 2.1.1.45). Catalysed by thymidylate synthase: thyA (C624_05140).
* Dihydrofolate <=> Tetrahydrofolate. Tetrahydrofolate + NAD+ <=> Dihydrofolate + NADH + H+ (R00936, EC 1.5.1.3). Catalysed by dihydrofolate reductase: C624_05135.
* Dihydrofolate <=> Tetrahydrofolate. Tetrahydrofolate + NADP+ <=> Dihydrofolate + NADPH + H+ (R00939, EC 1.5.1.3). Catalysed by dihydrofolate reductase: C624_05135.
* 5,10-Methylenetetrahydrofolate <=> Tetrahydrofolate. 5,10-Methylenetetrahydrofolate + dUMP + NADPH + H+ <=> Tetrahydrofolate + dTMP + NADP+ (R06613, EC 2.1.1.148). Catalysed by thymidylate synthase (FAD): thyX (C624_09535).
* 5,10-Methylenetetrahydrofolate => 5-Methyltetrahydrofolate. 5-Methyltetrahydrofolate + NAD+ <=> 5,10-Methylenetetrahydrofolate + NADH + H+ (R07168, EC 1.5.1.54). Catalysed by methylenetetrahydrofolate reductase (NADH): C624_10510.
* Folinic acid => 5,10-Methenyltetrahydrofolate. ATP + Folinic acid + H+ <=> ADP + Orthophosphate + 5,10-Methenyltetrahydrofolate (R02301, EC 6.3.3.2). Catalysed by 5-formyltetrahydrofolate cyclo-ligase: C624_05315.
* 5,10-Methenyltetrahydrofolate => Tetrahydrofolate. 5'-Phosphoribosylglycinamide + 5,10-Methenyltetrahydrofolate + H2O <=> 5'-Phosphoribosyl-N-formylglycinamide + Tetrahydrofolate (R04326, EC 2.1.2.2). Catalysed by phosphoribosylglycinamide formyltransferase 1: purN (C624_05220).
* 10-Formyltetrahydrofolate => Tetrahydrofolate. 10-Formyltetrahydrofolate + H2O <=> Formate + Tetrahydrofolate (R00944, EC 3.5.1.10). Catalysed by formyltetrahydrofolate deformylase: purU (C624_02280).
* 10-Formyltetrahydrofolate <=> Tetrahydrofolate. 10-Formyltetrahydrofolate + 5'-Phosphoribosylglycinamide <=> Tetrahydrofolate + 5'-Phosphoribosyl-N-formylglycinamide (R04325, EC 2.1.2.2). Catalysed by phosphoribosylglycinamide formyltransferase 1: purN.
* 10-Formyltetrahydrofolate <=> Tetrahydrofolate. 10-Formyltetrahydrofolate + 1-(5'-Phosphoribosyl)-5-amino-4-imidazolecarboxamide <=> Tetrahydrofolate + 1-(5'-Phosphoribosyl)-5-formamido-4-imidazolecarboxamide (R04560, EC 2.1.2.3). Catalysed by phosphoribosylaminoimidazolecarboxamide formyltransferase / IMP cyclohydrolase: purH (C624_05225).
* Folate => Tetrahydrofolate. Tetrahydrofolate + 2 NAD+ <=> Folate + 2 NADH + 2 H+ (R00937, EC 1.5.1.3). Catalysed by dihydrofolate reductase: C624_05135.
* Folate => Tetrahydrofolate. Tetrahydrofolate + 2 NADP+ <=> Folate + 2 NADPH + 2 H+ (R00940, EC 1.5.1.3). Catalysed by dihydrofolate reductase: C624_05135.
* Folate <=> Dihydrofolate. Dihydrofolate + NAD+ <=> Folate + NADH + H+ (R02235, EC 1.5.1.3). Catalysed by dihydrofolate reductase: C624_05135.
* Folate <=> Dihydrofolate. Dihydrofolate + NADP+ <=> Folate + NADPH + H+ (R02236, EC 1.5.1.3). Catalysed by dihydrofolate reductase: C624_05135.

## Other genes on the map
* C624_02200: dihydrolipoamide dehydrogenase [K00382; EC 1.8.1.4]

## Modules complete in this genome
* Tetrahydrofolate biosynthesis, GTP => THF (M00126)
